model_updatedBiggDatabase (BioSystemsUM/bit-analysis): genome-scale metabolic model of an organism or community that the file does not name
File model_Mtuberculosis_random2_restrictive.xml in the GitHub repository BioSystemsUM/bit-analysis.

The model has 1541 reactions, 2208 metabolites and 396 genes. Metabolites by compartment: cytosol 880, outside 552, extracellular space 534, periplasm 242.
The model file names no subsystems; reactions are grouped by the subsystem or pathway that their identifiers have in BiGG, VMH, KEGG or MetaCyc, so a group may be only a fragment of its pathway.

Subsystems (reactions, genes):
- Reactions with no subsystem: 699, 354
- Transport: 572, 52
- Exchange and demand reactions: 270, 0